Reactions with no subsystem in Coprothermobacter proteolyticus (strain ATCC 35245 / DSM 5265 / BT) (part 2 of 3)
Subsystem of Path2Models BMID000000140838, a genome-scale metabolic model of Coprothermobacter proteolyticus (strain ATCC 35245 / DSM 5265 / BT). It holds 488 reactions and 246 genes.

reaction | equation | compartment | EC | gene rule | PMID
MNXR5632_i | H(+) + oxalatosuccinate(3-) + NADPH ⇌ D-threo-isocitrate(3-) + NADP(+) | intracellular | 1.1.1.-, 1.1.1.42 | - | -
MNXR444_i | H2O + cis-aconitate(3-) ⇌ D-threo-isocitrate(3-) | intracellular | 4.2.1.3 | - | -
MNXR3069_i | D-threo-isocitrate(3-) + NADP(+) ⇌ CO(2) + 2-oxoglutarate + NADPH | intracellular | 1.1.1.42 | - | -
MNXR36811_i: putrescine aminotransferase | putrescine + 2-oxoglutarate ⇌ 1-pyrroline + H2O + L-glutamate | intracellular | 2.6.1.82 | MetaCyc_GH7M_645_MONOMER | -
MNXR8758_i: R07408 | 1-pyrroline + H2O ⇌ 4-ammoniobutanal | intracellular | 1.4.3.10, 1.5.99.6, 2.6.1.82 | - | -
MNXR37935_i | a 5,10-methylene-tetrahydrofolate + ATP + L-glutamate ⇌ a 5,10-methylene-tetrahydrofolate + ADP + phosphate | intracellular | 6.3.2.17 | MetaCyc_GH7M_572_MONOMER | -
MNXR37110_i | ATP + an N10-formyl-tetrahydrofolate + L-glutamate ⇌ ADP + an N10-formyl-tetrahydrofolate + phosphate | intracellular | 6.3.2.17 | MetaCyc_GH7M_572_MONOMER | -
MNXR22734_i | ADP + an N10-formyl-tetrahydrofolate + phosphate ⇌ a tetrahydrofolate-glutamate + ATP + formate | intracellular | 6.3.4.3 | MetaCyc_GH7M_1026_MONOMER | -
MNXR2552_i: glycinamide ribonucleotide transformylase | H(+) + N(2)-formyl-N(1)-(5-phospho-D-ribosyl)glycinamide(2-) + ADP + phosphate ⇌ ATP + formate + N(1)-(5-phospho-D-ribosyl)glycinamide(1-) | intracellular | 2.1.2.- | - | -
MNXR57577_i | 3 H(+) + 5'-deoxyadenosine + formate + L-methionine zwitterion + 4-amino-2-methyl-5-phosphonatomethylpyrimidine(2-) + carbon monoxide ⇌ S-adenosyl-L-methionine + 5-amino-1-(5-phosphonato-D-ribosyl)imidazol-3-ium | intracellular | 4.1.99.17 | - | -
MNXR20781_i | S-adenosyl-L-methionine + an inactive ribonucleoside triphosphate reductase ⇌ an active ribonucleoside triphosphate reductase + 5'-deoxyadenosine + L-methionine zwitterion | intracellular | 1.97.1.- | MetaCyc_GH7M_8_MONOMER | -
MNXR63990_i | 2 5'-deoxyadenosine + 2 L-methionine zwitterion + a [lipoyl-carrier protein] N6-lipoyl-L-lysine ⇌ 2 S-adenosyl-L-methionine + a [lipoyl-carrier protein] N6-octanoyl-L-lysine + 2 hydrogen sulfide | intracellular | 2.8.1.8 | MetaCyc_GH7M_636_MONOMER | -
MNXR63989_i | an octanoyl-[acp] + lipoylprotein ⇌ a [lipoyl-carrier protein] N6-octanoyl-L-lysine + holo-[acyl-carrier protein] | intracellular | 2.3.1.181 | - | -
MNXR63877_i | ATP + octanoate + lipoylprotein ⇌ diphosphate(3-) + AMP + a [lipoyl-carrier protein] N6-octanoyl-L-lysine | intracellular | - | - | -
MNXR20176_i | a biotinylated [BCCP monomer] + diphosphate(3-) + AMP ⇌ a [biotin-carboxyl-carrier protein monomer] + ATP + biotin | intracellular | 6.3.4.15 | MetaCyc_GH7M_390_MONOMER or MetaCyc_GH7M_1347_MONOMER | -
MNXR49040_i | H(+) + biotin + 2 5'-deoxyadenosine + 2 L-methionine zwitterion + an unsulfurated sulfur acceptor ⇌ dethiobiotin(1-) + 2 S-adenosyl-L-methionine + S-sulfanyl-[acceptor] | intracellular | 2.8.1.6 | MetaCyc_GH7M_138_MONOMER | -
MNXR62633_i | H(+) + L-cysteine zwitterion + a sulfur acceptor ⇌ L-alanine zwitterion + S-sulfanyl-[acceptor] | intracellular | 2.8.1.7 | MetaCyc_GH7M_208_MONOMER | -
MNXR49860_i | H(+) + S-adenosyl-L-homocysteine + 5'-deoxyadenosine + L-methionine zwitterion + an unsulfurated sulfur acceptor + 2-methylthio-N-6-isopentyl adenosine-37 tRNA ⇌ 2 S-adenosyl-L-methionine + N-6-isopentyl adenosine-37 tRNA + S-sulfanyl-[acceptor] | intracellular | 2.8.1.- | MetaCyc_GH7M_818_MONOMER | -
MNXR24845_i | S-adenosyl-L-homocysteine + N7-methylguanine46 in tRNA ⇌ guanine46 in tRNA + S-adenosyl-L-methionine | intracellular | 2.1.1.33 | MetaCyc_GH7M_558_MONOMER | -
MNXR8095_i: S-adenosyl-L-methionine:fluoride adenosyltransferase | 5'-deoxy-5'-fluoroadenosine + L-methionine zwitterion ⇌ S-adenosyl-L-methionine + fluoride | intracellular | 2.5.1.63 | - | -
MNXR49917_i | S-adenosyl-L-methionine + a reduced flavodoxin + a [formate C acetyltransferase]-glycine ⇌ a [formate C acetyltransferase]-glycin -2-yl radical + a flavodoxin semiquinone + 5'-deoxyadenosine + L-methionine zwitterion | intracellular | 1.97.1.4 | MetaCyc_GH7M_1510_MONOMER | -
MNXR61744_i | H2O + a protein with N-terminal methionine ⇌ L-methionine zwitterion + a peptide | intracellular | 3.4.11.18 | MetaCyc_GH7M_983_MONOMER | -
MNXR63596_i | thioredoxin + a protein-L-methionine-(S)-S-oxide ⇌ thioredoxin disulfide + H2O + L-methionine zwitterion | intracellular | 1.8.4.11 | MetaCyc_GH7M_1490_MONOMER | -
MNXR24120_i | 2 H(+) + an epoxyqueuosine34 in tRNA + adenine + L-methionine zwitterion ⇌ a 7-aminomethyl-7-deazaguanosine34 in tRNA + S-adenosyl-L-methionine | intracellular | 2.4.99.17 | MetaCyc_GH7M_893_MONOMER | -
MNXR63854_i | 7-ammoniomethyl-7-deazaguanine + a guanine34 in tRNA ⇌ a 7-aminomethyl-7-deazaguanosine34 in tRNA + guanine | intracellular | 2.4.2.29 | MetaCyc_GH7M_892_MONOMER | -
MNXR62085_i | H(+) + queuine + a guanine34 in tRNA ⇌ guanine + queuosine at position 34 of a tRNA | intracellular | 2.4.2.29 | MetaCyc_GH7M_892_MONOMER | -
MNXR49556_i | an epoxyqueuosine34 in tRNA ⇌ queuosine at position 34 of a tRNA | intracellular | - | - | -
MNXR24172_i | H2O + guanosine ⇌ aldehydo-D-ribose + guanine | intracellular | 3.2.2.1 | - | -
MNXR5507_i | H2O + cytidine ⇌ aldehydo-D-ribose + cytosine | intracellular | 3.2.2.- | - | -
MNXR6175_i | H2O + uridine ⇌ uracil + aldehydo-D-ribose | intracellular | 3.2.2.3 | - | -
MNXR20082_i | H2O + adenosine ⇌ adenine + aldehydo-D-ribose | intracellular | 3.2.2.7 | - | -
MNXR62118_i | H(+) + ADP + D-ribose 5-phosphate ⇌ aldehydo-D-ribose + ATP | intracellular | 2.7.1.15 | MetaCyc_GH7M_1413_MONOMER | -
MNXR24255_i | beta-D-ribose ⇌ aldehydo-D-ribose | intracellular | - | - | -
MNXR21667_i | 5'-chloro-5'-deoxyadenosine + phosphate ⇌ 5-chloro-5-deoxyribose 1-phosphate + adenine | intracellular | 2.4.2.1 | MetaCyc_GH7M_784_MONOMER | -
MNXR21687_i | 5'-deoxy-5'-fluoroadenosine + phosphate ⇌ 5-fluoro-5-deoxy-D-ribose-1-phosphate + adenine | intracellular | 2.4.2.1 | MetaCyc_GH7M_784_MONOMER | -
MNXR59168_i: S-adenosyl-L-methionine:tRNA 5-methylaminomethyl-2-thiouridine methyltransferase | H(+) + S-adenosyl-L-homocysteine + tRNA containing 5-methylaminomethyl-2-thiouridylate ⇌ S-adenosyl-L-methionine + a tRNA containing 5-aminomethyl-2-thiouridine | intracellular | 2.1.1.61 | MetaCyc_GH7M_1262_MONOMER | -
MNXR19359_i: R02961 | H(+) + DNA-6-Methyl-Amino-Purines + S-adenosyl-L-homocysteine ⇌ DNA-Adenines + S-adenosyl-L-methionine | intracellular | 2.1.1.72 | MetaCyc_GH7M_1397_MONOMER | -
MNXR61903_i | S-adenosyl-L-methionine + peptidyl-glutamate ⇌ a protein-L-glutamate--O5-methyl-ester + S-adenosyl-L-homocysteine | intracellular | 2.1.1.80 | MetaCyc_GH7M_337_MONOMER | -
MNXR62022_i | methanol + peptidyl-glutamate ⇌ a protein-L-glutamate--O5-methyl-ester + H2O | intracellular | 3.1.1.61 | MetaCyc_GH7M_336_MONOMER or MetaCyc_GH7M_1139_MONOMER | -
MNXR62389_i | S-adenosyl-L-homocysteine + malonyl-CoA methyl ester ⇌ S-adenosyl-L-methionine + malonyl-CoA | intracellular | 2.1.1.197 | - | -
MNXR63794_i | H(+) + an octanoyl-[acp] + malonyl-CoA ⇌ CoA + CO(2) + a 3-oxo-decanoyl-[acp] | intracellular | 2.3.1.41 | MetaCyc_GH7M_250_MONOMER or MetaCyc_GH7M_1364_MONOMER | -
MNXR37882_i | CO(2) + a 3-oxo-decanoyl-[acp] + holo-[acyl-carrier protein] ⇌ an octanoyl-[acp] + a malonyl-[acp] | intracellular | 2.3.1.41 | - | -
MNXR23950_i | H(+) + NADH(2-) + a trans oct-2-enoyl-[acp] ⇌ an octanoyl-[acp] + NAD(+) | intracellular | 1.3.1.9 | - | -
MNXR23934_i | H(+) + NADH(2-) + a trans-octadec-2-enoyl-[acp] ⇌ a stearoyl-[acp] + NAD(+) | intracellular | 1.3.1.9 | - | -
MNXR23954_i | H(+) + NADH(2-) + a trans hexadecenoyl-[acp] ⇌ a palmitoyl-[acp] + NAD(+) | intracellular | 1.3.1.9 | - | -
MNXR37887_i | H2O + a palmitoyl-[acp] ⇌ H(+) + palmitate + holo-[acyl-carrier protein] | intracellular | 3.1.2.14 | - | -
MNXR64084_i | a cis-delta15-C34:1-[acp] + a malonyl-[acp] ⇌ a cis-delta17-3-oxo-C36:1-[acp] + CO(2) + holo-[acyl-carrier protein] | intracellular | 2.3.1.41 | MetaCyc_GH7M_250_MONOMER or MetaCyc_GH7M_1364_MONOMER | -
MNXR64009_i | a cis-delta17-C36:1-[acp] + a malonyl-[acp] ⇌ a cis-delta19-3-oxo-C38:1-[acp] + CO(2) + holo-[acyl-carrier protein] | intracellular | 2.3.1.41 | MetaCyc_GH7M_250_MONOMER or MetaCyc_GH7M_1364_MONOMER | -
MNXR64020_i | a cis-delta11-3-oxo-C30:1-[acp] + CO(2) + holo-[acyl-carrier protein] ⇌ a cis-delta9-C28:1-[acp] + a malonyl-[acp] | intracellular | 2.3.1.41 | MetaCyc_GH7M_250_MONOMER or MetaCyc_GH7M_1364_MONOMER | -
MNXR64045_i | a cis-delta5-C24:1-[acp] + a malonyl-[acp] ⇌ a cis-delta7-3-oxo-C26:1-[acp] + CO(2) + holo-[acyl-carrier protein] | intracellular | 2.3.1.41 | MetaCyc_GH7M_250_MONOMER or MetaCyc_GH7M_1364_MONOMER | -
MNXR37885_i | CO(2) + a 3-oxo-palmitoyl-[acp] + holo-[acyl-carrier protein] ⇌ a myristoyl-[acp] + a malonyl-[acp] | intracellular | 2.3.1.41 | MetaCyc_GH7M_250_MONOMER or MetaCyc_GH7M_1364_MONOMER | -
MNXR23953_i | H(+) + NADH(2-) + a trans tetradec-2-enoyl-[acp] ⇌ a myristoyl-[acp] + NAD(+) | intracellular | 1.3.1.9 | - | -
MNXR63797_i | H(+) + a myristoyl-[acp] + malonyl-CoA ⇌ CoA + CO(2) + a 3-oxo-palmitoyl-[acp] | intracellular | 2.3.1.41 | MetaCyc_GH7M_250_MONOMER or MetaCyc_GH7M_1364_MONOMER | -
MNXR20389_i | glycine + a [glycine-cleavage complex H protein] N6-lipoyl-L-lysine ⇌ a [glycine-cleavage complex H protein] N6-aminomethyldihydrolipoyl-L-lysine + CO(2) | intracellular | 1.4.4.2 | MetaCyc_GH7M_1060_MONOMER or MetaCyc_GH7M_1061_MONOMER | -
MNXR20554_i | (S)-3-methyl-2-oxovalerate + an [apo BCAA dehydrogenase E2 protein] N6-lipoyl-L-lysine ⇌ [lipoamide acyltransferase] N6-S-[2-methylbutanoyl]dihydrolipoyl-L-lysine + CO(2) | intracellular | 1.2.4.4 | MetaCyc_GH7M_842_MONOMER or MetaCyc_GH7M_1345_MONOMER | -
MNXR11510_i | 2 H(+) + urea-1-carboxylate + ADP + phosphate ⇌ urea + CO(2) + H2O + ATP | intracellular | 6.3.4.6 | MetaCyc_GH7M_1474_MONOMER | -
MNXR61463_i | H(+) + 3-methyl-2-oxobutanoate + an [apo BCAA dehydrogenase E2 protein] N6-lipoyl-L-lysine ⇌ an [apo BCAA dehydrogenase E2 protein] N6-S-[2-methylpropanoyl]dihydrolipoyl-L-lysine + CO(2) | intracellular | 1.2.4.4 | MetaCyc_GH7M_842_MONOMER or MetaCyc_GH7M_1345_MONOMER | -
MNXR19382_i | isobutyryl-CoA + an [apo BCAA dehydrogenase E2 protein] N6-dihydrolipoyl-L-lysine ⇌ an [apo BCAA dehydrogenase E2 protein] N6-S-[2-methylpropanoyl]dihydrolipoyl-L-lysine + CoA | intracellular | 2.3.1.168 | - | -
MNXR61998_i | H(+) + 4-methyl-2-oxopentanoate + an [apo BCAA dehydrogenase E2 protein] N6-lipoyl-L-lysine ⇌ a [apo BCAA dehydrogenase E2 protein] N6-S-[3-methylbutanoyl]dihydrolipoyl-L-lysine + CO(2) | intracellular | 1.2.4.4 | MetaCyc_GH7M_842_MONOMER or MetaCyc_GH7M_1345_MONOMER | -
MNXR55115_i | H(+) + H(+) + 3-ureido-isobutyrate + H2O ⇌ CO(2) + NH4(+) + (R)-3-aminoisobutyric acid zwitterion | intracellular | 3.5.1.6 | MetaCyc_GH7M_1298_MONOMER | -
MNXR731_i: R03758 | 2 H(+) + L-2-amino-3-oxobutanoate ⇌ ammonioacetone + CO(2) | intracellular | 1.1.1.103 | - | -
MNXR62640_i | 2 H(+) + 2-Methyl-4-amino-5-hydroxymethylpyrimidine diphosphate + 2-(2-carboxy-4-methylthiazol-5-yl)ethyl phosphate ⇌ diphosphate(3-) + CO(2) + thiamine(1+) monophosphate(2-) | intracellular | 2.5.1.3 | MetaCyc_GH7M_6_MONOMER | -
MNXR24112_i | H(+) + pyruvate + a [pyruvate dehydrogenase E2 protein] N6-lipoyl-L-lysine ⇌ CO(2) + a [pyruvate dehydrogenase E2 protein] N6-S-acetyldihydrolipoyl-L-lysine | intracellular | 1.2.4.1 | - | -
MNXR24111_i | CoA + a [pyruvate dehydrogenase E2 protein] N6-S-acetyldihydrolipoyl-L-lysine ⇌ a [pyruvate dehydrogenase E2 protein] N6-dihydrolipoyl-L-lysine + acetyl-CoA(4-) | intracellular | 2.3.1.12 | MetaCyc_GH7M_846_MONOMER | -
MNXR24110_i | H(+) + NADH(2-) + a [pyruvate dehydrogenase E2 protein] N6-lipoyl-L-lysine ⇌ a [pyruvate dehydrogenase E2 protein] N6-dihydrolipoyl-L-lysine + NAD(+) | intracellular | 1.8.1.4 | - | -
MNXR55548_i: Dihydrolipoamide:NAD+ oxidoreductase | H(+) + NADH(2-) + lipoamide ⇌ (R)-dihydrolipoamide + NAD(+) | intracellular | 1.8.1.4 | MetaCyc_GH7M_1178_MONOMER | -
MNXR55828_i | (R)-dihydrolipoamide + acetyl-CoA(4-) ⇌ CoA + S-acetyldihydrolipoamide | intracellular | 2.3.1.12 | MetaCyc_GH7M_846_MONOMER | -
MNXR23952_i | H(+) + NADH(2-) + a trans dodec-2-enoyl-[acp] ⇌ a dodecanoyl-[acp] + NAD(+) | intracellular | 1.3.1.9 | - | -
MNXR37884_i | CO(2) + a 3-oxo-myristoyl-[acp] + holo-[acyl-carrier protein] ⇌ a dodecanoyl-[acp] + a malonyl-[acp] | intracellular | 2.3.1.41 | - | -
MNXR64034_i | a cis-delta11-C30:1-[acp] + a malonyl-[acp] ⇌ a cis-delta13-3-oxo-C32:1-[acp] + CO(2) + holo-[acyl-carrier protein] | intracellular | 2.3.1.41 | MetaCyc_GH7M_250_MONOMER or MetaCyc_GH7M_1364_MONOMER | -
MNXR64039_i | H(+) + a cis-delta13-3-oxo-C32:1-[acp] + NADPH ⇌ a cis-delta13-3-hydroxyC32:1-[acp] + NADP(+) | intracellular | 1.1.1.100 | - | -
MNXR62989_i | H(+) + NADPH + 3-oxo-docosapentaenoyl-CoA ⇌ NADP(+) + 3-hydroxy-docosapentaenoyl-CoA | intracellular | 1.1.1.100 | MetaCyc_GH7M_252_MONOMER or MetaCyc_GH7M_1365_MONOMER or MetaCyc_GH7M_1525_MONOMER | -
MNXR21506_i | H(+) + a 3-oxo-glutaryl-[acp] methyl ester + NADPH ⇌ a 3R-hydroxyglutaryl-[acp] methyl ester + NADP(+) | intracellular | 1.1.1.100 | MetaCyc_GH7M_252_MONOMER or MetaCyc_GH7M_1365_MONOMER or MetaCyc_GH7M_1525_MONOMER | -
MNXR21507_i | a 3R-hydroxyglutaryl-[acp] methyl ester ⇌ an enoylglutaryl-[acp] methyl ester + H2O | intracellular | 4.2.1.59 | - | -
MNXR19616_i | H(+) + NADPH + a 3-oxoacyl-[acp] ⇌ NADP(+) + a (3R)-3-hydroxyacyl-[acyl-carrier protein] | intracellular | 1.1.1.100 | MetaCyc_GH7M_252_MONOMER or MetaCyc_GH7M_1365_MONOMER or MetaCyc_GH7M_1525_MONOMER | -
MNXR19611_i | H2O + a trans-2-enoyl-[acyl-carrier protein] ⇌ a (3R)-3-hydroxyacyl-[acyl-carrier protein] | intracellular | 4.2.1.59 | - | -
MNXR23888_i | H(+) + a 3-oxo-petroslinoyl-[acp] + NADPH ⇌ a (R)-3-hydroxypetroselinoyl-[acp] + NADP(+) | intracellular | 1.1.1.100 | - | -
MNXR64051_i | H(+) + a cis-delta15-3-oxo-C34:1-[acp] + NADPH ⇌ a cis-delta15-3-hydroxyC34:1-[acp] + NADP(+) | intracellular | 1.1.1.100 | - | -
MNXR64059_i | H(+) + a cis,cis-delta19,37-3-oxo-C56:2-[acp] + NADPH ⇌ a cis,cis-delta19,37-3-hydroxy-C56:2-[acp] + NADP(+) | intracellular | 1.1.1.100 | MetaCyc_GH7M_252_MONOMER or MetaCyc_GH7M_1365_MONOMER or MetaCyc_GH7M_1525_MONOMER | -
MNXR64065_i | H(+) + a cis,cis-delta15,27-3-oxo-C46:2-[acp] + NADPH ⇌ a cis,cis-delta15,27-3-hydroxyC46:2-[acp] + NADP(+) | intracellular | 1.1.1.100 | MetaCyc_GH7M_252_MONOMER or MetaCyc_GH7M_1365_MONOMER or MetaCyc_GH7M_1525_MONOMER | -
MNXR64047_i | a cis-delta13-C32:1-[acp] + a malonyl-[acp] ⇌ a cis-delta15-3-oxo-C34:1-[acp] + CO(2) + holo-[acyl-carrier protein] | intracellular | 2.3.1.41 | MetaCyc_GH7M_250_MONOMER or MetaCyc_GH7M_1364_MONOMER | -
MNXR64038_i | a cis-docos-3-enoyl-[acp] + a malonyl-[acp] ⇌ a cis-delta5-3-oxo-C24:1-[acp] + CO(2) + holo-[acyl-carrier protein] | intracellular | 2.3.1.41 | MetaCyc_GH7M_250_MONOMER or MetaCyc_GH7M_1364_MONOMER | -
MNXR37881_i | CO(2) + a 3-oxo-octanoyl-[acp] + holo-[acyl-carrier protein] ⇌ a malonyl-[acp] + a hexanoyl-[acp] | intracellular | 2.3.1.41 | - | -
MNXR24531_i | CoA + CO(2) + a 3-oxo-behenoyl-[acp] ⇌ icosanoyl-CoA(4-) + a malonyl-[acp] | intracellular | 2.3.1.41 | MetaCyc_GH7M_250_MONOMER or MetaCyc_GH7M_1364_MONOMER | -
MNXR61508_i | CO(2) + a 3-oxoacyl-[acp] + holo-[acyl-carrier protein] ⇌ a malonyl-[acp] + acyl-[acyl-carrier protein] | intracellular | 2.3.1.41 | MetaCyc_GH7M_250_MONOMER or MetaCyc_GH7M_1364_MONOMER | -
MNXR47463_i | CO(2) + an acetoacetyl-[acp] + holo-[acyl-carrier protein] ⇌ acetyl-[acyl-carrier protein] + a malonyl-[acp] | intracellular | 2.3.1.41 | - | -
RXN-13835 | acyl-[acyl-carrier protein] + a reduced flavodoxin + dioxygen ⇌ a 7-hydroxy-long-chain acyl-[acp]: + an oxidized flavodoxin + H2O | intracellular | - | - | -
MNXR24365_i | H2O + dATP + an oxidized flavodoxin ⇌ ATP + a reduced flavodoxin | intracellular | - | - | -
MNXR24363_i | H2O + dCTP(3-) + an oxidized flavodoxin ⇌ a reduced flavodoxin + CTP(3-) | intracellular | - | - | -
MNXR24364_i | H2O + an oxidized flavodoxin + dUTP(3-) ⇌ UTP (3-) + a reduced flavodoxin | intracellular | - | - | -
RXN-13837 | 7-oxoheptanoyl-[acyl-carrier-protein]: + an oxidized flavodoxin + H2O ⇌ a pimelyl-[acp] + a reduced flavodoxin + H(+) | intracellular | - | - | -
RXN-13834 | acyl-[acyl-carrier protein] + 2 a reduced flavodoxin + 3 dioxygen ⇌ a pimelyl-[acp] + an n-alkanal + 2 an oxidized flavodoxin + 3 H2O + H(+) | intracellular | - | - | -
RXN-13991 | a 7,8-dihydroxy-long-chain acyl-[acp]: + dioxygen + a reduced flavodoxin ⇌ 7-oxoheptanoyl-[acyl-carrier-protein]: + an n-alkanal + 2 H2O + an oxidized flavodoxin | intracellular | - | - | -
RXN-13836 | a 7-hydroxy-long-chain acyl-[acp]: + a reduced flavodoxin + dioxygen ⇌ a 7,8-dihydroxy-long-chain acyl-[acp]: + an oxidized flavodoxin + H2O | intracellular | - | - | -
MNXR24366_i | H2O + dGTP(3-) + an oxidized flavodoxin ⇌ a reduced flavodoxin + GTP | intracellular | - | - | -
MNXR14429_i | H(+) + 2 H(+) + UMP(2-) + 2 phosphate ⇌ UTP (3-) + 2 H2O | intracellular | 3.1.3.2, 3.6.1.29, 3.6.1.5 | - | -
MNXR9881_i | 2 H2O + CTP(3-) ⇌ H(+) + 2 H(+) + CMP + 2 phosphate | intracellular | 3.6.1.5 | - | -
MNXR63932_i | H(+) + a 1,2-diacylglycerol-3-phosphate + CTP(3-) ⇌ diphosphate(3-) + a CDP-2,3,4-saturated-diacylglycerol | intracellular | 2.7.7.41 | MetaCyc_GH7M_735_MONOMER | -
MNXR14612_i | diphosphate(3-) + RNA ⇌ RNA + ribonucleoside triphosphate | intracellular | 2.7.7.48, 2.7.7.6 | MetaCyc_GH7M_1226_MONOMER or MetaCyc_GH7M_977_MONOMER or MetaCyc_GH7M_1010_MONOMER or MetaCyc_GH7M_1011_MONOMER | -
MNXR61660_i | RNA + H2O ⇌ a 3' phosphooligonucleotide + nucleoside 3'-phosphate | intracellular | 3.1.27.1, 3.1.27.5 | MetaCyc_GH7M_1035_MONOMER | -
MNXR56468_i: Nucleoside-2',3'-cyclic-phosphate 3'-nucleotidohydrolase | H2O + a nucleoside 2',3'-cyclic phosphate ⇌ H(+) + nucleoside 3'-phosphate | intracellular | 3.1.4.16 | MetaCyc_GH7M_582_MONOMER | -
MNXR17217_i | RNA + ribonucleoside diphosphate ⇌ RNA + phosphate | intracellular | 2.7.7.56, 2.7.7.8 | MetaCyc_GH7M_726_MONOMER | -
MNXR7456_i: 2'-Deoxyribonucleoside triphosphate:oxydized-thioredoxin 2'-oxidoreductase | thioredoxin + ribonucleoside triphosphate ⇌ thioredoxin disulfide + H2O + 2'-deoxyribonucleoside triphosphate | intracellular | 1.17.4.2 | MetaCyc_GH7M_7_MONOMER | -
MNXR59141_i: Deoxynucleoside triphosphate:DNA deoxynucleotidyltransferase | 2'-deoxyribonucleoside triphosphate + DNA ⇌ diphosphate(3-) + DNA | intracellular | 2.7.7.31, 2.7.7.49, 2.7.7.7 | MetaCyc_GH7M_453_MONOMER or MetaCyc_GH7M_727_MONOMER or MetaCyc_GH7M_1468_MONOMER or MetaCyc_GH7M_66_MONOMER or MetaCyc_GH7M_433_MONOMER or MetaCyc_GH7M_715_MONOMER or MetaCyc_GH7M_1032_MONOMER or MetaCyc_GH7M_1138_MONOMER | -
MNXR61655_i | H2O + a RNA-DNA hybrid ⇌ DNA + a nucleoside monophosphate | intracellular | 3.1.26.4 | MetaCyc_GH7M_699_MONOMER or MetaCyc_GH7M_1021_MONOMER | -
MNXR38001_i | a tRNA precursor with a 5' extension and a short 3' extension ⇌ a tRNA precursor with a 5' extension + a nucleoside monophosphate | intracellular | 3.1.13.5 | - | -
MNXR24308_i | a tRNA precursor with a 5' extension ⇌ a single-stranded RNA + an uncharged tRNA | intracellular | 3.1.26.5 | MetaCyc_GH7M_1035_MONOMER or MetaCyc_GH7M_1040_MONOMER | -
MNXR19665_i | a tRNA precursor with a 5' extension and a short 3' extension ⇌ a single-stranded RNA + a tRNA precursor with a short 3' extension | intracellular | 3.1.26.5 | MetaCyc_GH7M_1035_MONOMER or MetaCyc_GH7M_1040_MONOMER | -
MNXR19663_i | RNase III mRNA processing substrate ⇌ RNase III processing product mRNA + 2 a single-stranded RNA | intracellular | 3.1.26.3 | MetaCyc_GH7M_1035_MONOMER | -
MNXR24321_i | RNase E mRNA processing substrate ⇌ RNase E processing product mRNA + a single-stranded RNA | intracellular | 3.1.26.12 | MetaCyc_GH7M_1035_MONOMER | -
MNXR19661_i | RNase E degradation substrate mRNA ⇌ a single-stranded RNA | intracellular | 3.1.26.12 | MetaCyc_GH7M_1035_MONOMER | -
MNXR24322_i | 5S rRNA + 2 a single-stranded RNA ⇌ 9S rRNA | intracellular | 3.1.26.12 | MetaCyc_GH7M_1035_MONOMER | -
MNXR24323_i | RNase G degradation substrate mRNA ⇌ 2 a single-stranded RNA | intracellular | 3.1.26.12 | MetaCyc_GH7M_1035_MONOMER | -
MNXR38002_i | a tRNA precursor with a short 3' extension ⇌ an uncharged tRNA + a nucleoside monophosphate | intracellular | 3.1.13.5 | - | -
MNXR38000_i | ribonucleoside diphosphate + an uncharged tRNA ⇌ a tRNA precursor with a short 3' extension + phosphate | intracellular | 2.7.7.56 | - | -
MNXR37944_i | a tRNA precursor with a 5' extension and a long 3' trailer ⇌ a tRNA precursor with a 5' extension + a nucleoside monophosphate | intracellular | 3.1.13.1 | - | -
MNXR37999_i | ribonucleoside diphosphate + a tRNA precursor with a 5' extension ⇌ a tRNA precursor with a 5' extension and a short 3' extension + phosphate | intracellular | 2.7.7.56 | - | -
MNXR24313_i | a polycistronic tRNA precursor ⇌ a tRNA precursor with a 5' extension and a short 3' extension + a polycistronic tRNA precursor | intracellular | 3.1.26.12 | MetaCyc_GH7M_1035_MONOMER | -
MNXR37998_i | a tRNA precursor with a 5' extension and a long 3' trailer ⇌ a tRNA precursor with a 5' extension and a short 3' extension + a nucleoside monophosphate | intracellular | 3.1.13.1 | MetaCyc_GH7M_1035_MONOMER | -
MNXR36394_i: 5'-ribonucleotide phosphohydrolase | H2O + a nucleoside monophosphate ⇌ ribonucleoside + phosphate | intracellular | 3.1.3.31, 3.1.3.5 | MetaCyc_GH7M_557_MONOMER or MetaCyc_GH7M_793_MONOMER | -
MNXR36846_i | DNA ⇌ DNA + a nucleoside monophosphate | intracellular | 3.1.11.2 | MetaCyc_GH7M_1217_MONOMER | -
MNXR36848_i | a nucleoside monophosphate ⇌ RNase II degradation substrate mRNA | intracellular | 3.1.13.1 | MetaCyc_GH7M_1035_MONOMER | -
MNXR61647_i | H2O + DNA ⇌ a 5'-phospho terminated DNA + a 3'-hydroxy terminated DNA | intracellular | 3.1.21.7 | MetaCyc_GH7M_485_MONOMER | -
MNXR61646_i | H2O + DNA ⇌ a double stranded DNA with 5'-terminal phosphate | intracellular | 3.1.21.4, 3.1.21.5 | MetaCyc_GH7M_1396_MONOMER | -
MNXR24306_i | a polycistronic tRNA precursor ⇌ a polycistronic tRNA precursor + a tRNA precursor with a 5' extension and a long 3' trailer | intracellular | 3.1.26.12 | MetaCyc_GH7M_1035_MONOMER | -
MNXR63935_i | Dimethylallyl diphosphate + polynucleotide ⇌ diphosphate(3-) + a tRNA containing N6-dimethylallyladenosine | intracellular | 2.5.1.75 | MetaCyc_GH7M_819_MONOMER | -
MNXR63945_i | H(+) + diphosphate(3-) + GTP ⇌ H(+) + guanosine 3'-diphosphate 5'-triphosphate + H2O | intracellular | 3.1.7.2 | MetaCyc_GH7M_888_MONOMER | -
MNXR63860_i | H(+) + MoO2-molybdopterin cofactor + GTP ⇌ diphosphate(3-) + Mo(VI)-molybdopterin guanine dinucleotide | intracellular | 2.7.7.77 | MetaCyc_GH7M_199_MONOMER or MetaCyc_GH7M_417_MONOMER | -
MNXR4373_i: diphosphate phosphohydrolase | H(+) + 2 phosphate ⇌ diphosphate(3-) + H2O | intracellular | 3.6.1.1 | MetaCyc_GH7M_393_MONOMER or MetaCyc_GH7M_536_MONOMER | -
MNXR24304_i | diphosphate(3-) + AMP + MONOMER0-4166 + phosphate ⇌ carbamoyl phosphate(2-) + EG10487-MONOMER + ATP | intracellular | 2.1.3.- | MetaCyc_GH7M_928_MONOMER | -
MNXR24114_i | H(+) + an apo glycine-cleavage complex H protein + lipoate + ATP ⇌ diphosphate(3-) + AMP + a [glycine-cleavage complex H protein] N6-lipoyl-L-lysine | intracellular | 2.7.7.63 | MetaCyc_GH7M_378_MONOMER or MetaCyc_GH7M_844_MONOMER | -
MNXR62758_i | AMP + a [glycine-cleavage complex H protein] N6-lipoyl-L-lysine ⇌ an apo glycine-cleavage complex H protein + lipoyl-AMP(1-) | intracellular | 2.7.7.63 | MetaCyc_GH7M_378_MONOMER | -
MNXR63595_i | AMP + a [lipoyl-carrier protein] N6-lipoyl-L-lysine ⇌ lipoyl-AMP(1-) + lipoylprotein | intracellular | 2.7.7.63 | MetaCyc_GH7M_378_MONOMER or MetaCyc_GH7M_844_MONOMER | -
MNXR62751_i | H2O + a [lipoyl-carrier protein] N6-lipoyl-L-lysine ⇌ lipoate + lipoylprotein | intracellular | 3.5.1.- | - | -
MNXR62752_i | a [lipoyl-carrier protein] N6-lipoyl-L-lysine + glycine cleavage system lipoyl carrier ⇌ a [glycine-cleavage complex H protein] N6-lipoyl-L-lysine + lipoylprotein | intracellular | 2.3.1.200 | - | -
MNXR63196_i | 2 H(+) + diphosphate(3-) + AMP + a [tRNAIle2]-2-lysidine34 ⇌ a [tRNAIle2]-cytidine34 + ATP + L-lysinium(1+) | intracellular | 6.3.4.19 | MetaCyc_GH7M_910_MONOMER | -
MNXR62071_i | ATP + messenger RNA ⇌ diphosphate(3-) + messenger RNA | intracellular | 2.7.7.19 | MetaCyc_GH7M_786_MONOMER | -
MNXR21418_i | a carboxy-adenylated small subunit of molybdopterin synthase + diphosphate(3-) ⇌ a small subunit of molybdopterin synthase + ATP | intracellular | 2.7.7.80 | - | -
MNXR63502_i | H(+) + ATP + molybdopterin(3-) ⇌ diphosphate(3-) + adenylyl-molybdopterin | intracellular | 2.7.7.75 | - | -
MNXR61222_i: adenylyl-molybdopterin:molybdate molybdate transferase (AMP-forming) | H(+) + molybdic acid + adenylyl-molybdopterin ⇌ 3 H(+) + AMP + H2O + MoO2-molybdopterin cofactor | intracellular | 2.10.1.1 | MetaCyc_GH7M_569_MONOMER | -
MNXR8038_i: acetyl-phosphate ammonia:thioredoxin disulfide oxidoreductase(glycine-forming) | H(+) + thioredoxin + glycine + phosphate ⇌ thioredoxin disulfide + NH4(+) + H2O + acetyl phosphate(2-) | intracellular | 1.21.4.2 | MetaCyc_GH7M_219_MONOMER or MetaCyc_GH7M_220_MONOMER or MetaCyc_GH7M_221_MONOMER or MetaCyc_GH7M_222_MONOMER or MetaCyc_GH7M_224_MONOMER | -
RXN-14033 | alpha-aminobutyric acid + H2O ⇌ 2-oxobutanoate + NH4(+) + 2 H(+) | intracellular | - | MetaCyc_GH7M_1307_MONOMER | -
MNXR21402_i | N-acetylmuramoyl-L-alanyl-D-isoglutaminyl-N-(β-D-asparatyl)-L-lysyl-D-alanine-diphosphoundecaprenyl-N-acetylglucosamine + NH4(+) ⇌ N-acetylmuramoyl-L-alanyl-D-isoglutaminyl-N-(β-D-asparaginyl)-L-lysyl-D-alanine-diphosphoundecaprenyl-N-acetylglucosamine + H2O | intracellular | - | - | -
MNXR62355_i | H(+) + a peptidoglycan dimer (tetrapeptide) + Undecaprenyl diphosphate ⇌ 2 N-acetylmuramoyl-L-alanyl-D-isoglutaminyl-N-(β-D-asparaginyl)-L-lysyl-D-alanine-diphosphoundecaprenyl-N-acetylglucosamine | intracellular | 2.4.1.129 | - | -
MNXR21404_i | H(+) + N-acetylmuramoyl-L-alanyl-D-glutamyl-L-lysyl-D-alanine-diphosphoundecaprenyl-N-acetylglucosamine + NH4(+) ⇌ H(+) + N-acetylmuramoyl-L-alanyl-D-isoglutaminyl-L-lysyl-D-alanyl-diphosphoundecaprenyl-N-acetylglucosamine + H2O | intracellular | - | - | -
MNXR21403_i | H(+) + N-acetylmuramoyl-L-alanyl-D-isoglutaminyl-N-(β-D-asparatyl)-L-lysyl-D-alanine-diphosphoundecaprenyl-N-acetylglucosamine + ADP + phosphate ⇌ N-acetylmuramoyl-L-alanyl-D-isoglutaminyl-L-lysyl-D-alanyl-diphosphoundecaprenyl-N-acetylglucosamine + ATP + D-aspartate(1-) | intracellular | 6.3.1.12 | - | -
MNXR37072_i | H2O + cystine zwitterion ⇌ NH4(+) + pyruvate + 3-disulfanyl-L-alanine zwitterion | intracellular | 4.4.1.- | MetaCyc_GH7M_1307_MONOMER | -
MNXR24109_i | H2O + [tRNAArg2]-adenosine34 ⇌ NH4(+) + [tRNAArg2]-inosine34 | intracellular | 3.5.4.- | MetaCyc_GH7M_450_MONOMER | -
MNXR57681_i | pyrazinecarboxamide + H2O ⇌ pyrazine-2-carboxylate + NH4(+) | intracellular | 3.5.1.-, 3.5.1.19 | MetaCyc_GH7M_384_MONOMER | -
MNXR37249_i | H2O + 4-aminoimidazole ⇌ 2 H(+) + NH4(+) + 4-imidazolone | intracellular | 3.5.4.8 | - | -
MNXR37275_i | H(+) + H2O + 4-imidazolone ⇌ N-formimidoylglycine zwitterion | intracellular | 3.5.2.- | - | -
MNXR61902_i | H2O + a [protein]-L-glutamine ⇌ NH4(+) + peptidyl-glutamate | intracellular | 3.5.1.44 | MetaCyc_GH7M_291_MONOMER | -
MNXR63351_i | 2 H(+) + H2O + dioxygen + 4-Imidazolone-5-propanoate ⇌ NH4(+) + formate + 4-oxoglutaramate | intracellular | - | - | -
MNXR7342_i: Formyl-L-methionyl peptide amidohydrolase | H2O + formyl-L-methionyl peptide ⇌ H(+) + formate + methionyl peptide | intracellular | 3.5.1.88 | MetaCyc_GH7M_356_MONOMER | -
MNXR22038_i | H(+) + a reduced hydrogenase 3 + CO(2) ⇌ an oxidized hydrogenase 3 + formate | intracellular | - | - | -
MNXR62576_i | 2 H(+) + a reduced hydrogenase 3 ⇌ an oxidized hydrogenase 3 + H2 | intracellular | - | MetaCyc_GH7M_179_MONOMER or MetaCyc_GH7M_1229_MONOMER | -
MNXR59109_i: Reduced ferredoxin:dinitrogen oxidoreductase (ATP-hydrolysing) | H2 ⇌ 2 H(+) + 2 e(-) | intracellular | 1.18.6.1 | MetaCyc_GH7M_915_MONOMER or MetaCyc_GH7M_916_MONOMER | -
MNXR64198_i | thioredoxin ⇌ thioredoxin disulfide + 2 e(-) | intracellular | - | - | -
MNXR7457_i: 2'-Deoxyribonucleoside diphosphate:oxidized-thioredoxin 2'-oxidoreductase | thioredoxin + ribonucleoside diphosphate ⇌ thioredoxin disulfide + H2O + 2'-deoxyribonucleoside diphosphate | intracellular | 1.17.4.1 | MetaCyc_GH7M_504_MONOMER | -
MNXR55423_i: R09094 | H(+) + formate ⇌ CO(2) + H2 | intracellular | - | MetaCyc_GH7M_916_MONOMER | -
MNXR8401_i: 3-(indol-3-yl)pyruvate:ferredoxin oxidoreductase (decarboxylating,CoA-indole-acetylating) | CO(2) + reduced ferredoxin + indol-3-ylacetyl-CoA(4-) ⇌ CoA + oxidized ferredoxin + 3-(indol-3-yl)pyruvate | intracellular | 1.2.7.8 | MetaCyc_GH7M_1162_MONOMER or MetaCyc_GH7M_1163_MONOMER | -